poly-hydroxy fatty acids biosynthesis in an organism or community that the file does not name
Subsystem of soybeangeorge (diCenzo-Lab/011_2023_Soybean_FBA), a genome-scale metabolic model of an organism or community that the file does not name. It holds 3 reactions.
The model file names no subsystems; reactions are grouped by the subsystem or pathway that their identifiers have in BiGG, VMH, KEGG or MetaCyc, so a group may be only a fragment of its pathway.

1. RXN-12140 (R_RXN-12140_c)
   H2O + (9Z,12Z)-15,16-epoxyoctadeca-9,12-dienoate => (9Z,12Z)-15,16-dihydroxyoctadeca-9,12-dienoate  (cytosol)

2. RXN-12141 (R_RXN-12141_c)
   H2O + (12Z,15Z)-9,10-epoxyoctadeca-12,15-dienoate => (12Z,15Z)-9,10-dihydroxyoctadeca-12,15-dienoate  (cytosol)

3. RXN-12142 (R_RXN-12142_c)
   H2O + (9Z,15Z)-12,13-epoxy-octadeca-9,15-dienoate => (9Z,15Z)-12,13-dihydroxyoctadeca-9,15-dienoate  (cytosol)